rc_C_griseus (natJimenez/eukaryo_methods): Selenocompound metabolism
Organism: an organism or community that the file does not name
13 reactions and 15 genes.
The model file names no subsystems; reactions are grouped by the subsystem or pathway that their identifiers have in BiGG, VMH, KEGG or MetaCyc, so a group may be only a fragment of its pathway.

1. selenocysteine lyase, EC 4.4.1.16
   Donor-H2 + L-selenocysteine => an oxidized electron carrier + L-alanine + 2 H+ + selenide  (system)
   Genes: EGW10939.1

2. selenophosphate synthetase;selenide, water dikinase, EC 2.7.9.3
   ATP + selenide + H2O => AMP + phosphate + selenophosphate  (system)
   Genes: EGV95440.1 or EGW13608.1

3. selenocysteine synthase;O-phosphoseryl-tRNA:selenocysteinyl-tRNA synthase, EC 2.9.1.2
   O-phospho-L-seryl-tRNASecs + selenophosphate + H2O => Charged-SEC-tRNAs + 2 phosphate  (system)
   Genes: EGW12598.1

4. hydrogen selenide:NADP+ oxidoreductase, EC 1.8.1.9
   hydrogen selenide + 3 NADP+ + 3 H2O => 3 NADPH + 5 H+ + selenite  (system)
   Genes: EGW09691.1 or EGV97695.1 or EGV97593.1

5. Selenocystathionine L-homocysteine-lyase (deaminating), EC 4.4.1.13
   L-selenocystathionine + H2O <=> ammonia + pyruvate + seleno-L-homocysteine  (system)
   Genes: EGW14165.1 or EGW08750.1

6. Se-methyl-L-selenocysteine methaneselenol-lyase (deaminating; pyruvate-forming), EC 4.4.1.1, 4.4.1.13
   Se-methyl-L-selenocysteine + H2O <=> ammonia + Methaneselenol + pyruvate  (system)
   Genes: EGW14165.1 or EGW08750.1 or EGW06584.1

7. Selenomethionine methanethiol-lyase (deaminating), EC 4.4.1.1, 4.4.1.11
   L-selenomethionine + H2O <=> 2-oxobutanoate + ammonia + Methaneselenol  (system)
   Genes: EGW06584.1

8. RXN-12730, EC 2.1.1.14
   5-methyltetrahydropteroyl tri-L-glutamate + seleno-L-homocysteine => tetrahydropteroyl tri-L-glutamate + L-selenomethionine  (system)
   Genes: EGW01906.1
   Evidence: PMID 11078203

9. Selenomethionine:tRNAMet ligase (AMP-forming), EC 6.1.1.10
   ATP + tRNA(Met) + L-selenomethionine <=> AMP + Selenomethionyl-tRNA(Met) + diphosphate  (system)
   Genes: EGW02275.1 or EGW00780.1

10. S-adenosyl-L-methionine:dimethyl-selenide Se-methyltransferase, EC 2.1.1.96
   dimethyl selenide + S-adenosyl-L-methionine <=> S-adenosyl-L-homocysteine + Trimethylselenonium  (system)
   Genes: EGV93265.1 or EGW05194.1

11. methaneselenol:NADP+ oxidoreductase, EC 1.8.1.9
   Methylselenic acid + 2 NADPH + 2 H+ => Methaneselenol + 2 NADP+ + 2 H2O  (system)
   Genes: EGW09691.1 or EGV97695.1 or EGV97593.1

12. L-methionine:methylselenopyruvate aminotransferase, EC 2.6.1.-
   Se-methyl-L-selenocysteine + 4-(methylsulfanyl)-2-oxobutanoate => Methylselenopyruvate + L-methionine  (system)
   Genes: EGW14165.1 or EGW08750.1

13. R09368
   selenodiglutathione + glutathione => glutathioselenol + glutathione disulfide  (system)